Pathway: Bacterial secretion system - Pseudomonas sp. Y39-6
KEGG pathway psyq03070
Organism: Pseudomonas sp. Y39-6 (Prokaryotes > Bacteria > other Gammaproteobacteria > Pseudomonas)
Genes are placed on KEGG's reference pathway by orthology. The organism may not use every step.
Class: Environmental Information Processing > Membrane transport

[Genes]
HXW90_02415: TolC family outer membrane protein [K12340]
HXW90_15200: TolC family outer membrane protein [K12340]
HXW90_19000: TolC family protein [K12340]
sctC (HXW90_03685): (GenBank) type III secretion system outer membrane ring subunit SctC [K03219]
HXW90_03620: TyeA family type III secretion system gatekeeper subunit [K04058]
sctJ (HXW90_03710): (GenBank) type III secretion inner membrane ring lipoprotein SctJ [K03222]
sctR (HXW90_03655): (GenBank) type III secretion system export apparatus subunit SctR [K03226]
sctS (HXW90_03660): (GenBank) type III secretion system export apparatus subunit SctS [K03227]
sctT (HXW90_03665): (GenBank) type III secretion system export apparatus subunit SctT [K03228]
sctU (HXW90_03670): (GenBank) type III secretion system export apparatus subunit SctU [K03229]
sctV (HXW90_03625): (GenBank) type III secretion system export apparatus subunit SctV [K03230]
HXW90_03635: FliI/YscN family ATPase [K03224; EC 7.4.2.8]
HXW90_03650: FliM/FliN family flagellar motor switch protein [K03225]
sctL (HXW90_03700): (GenBank) type III secretion system stator protein SctL [K03223]
gspD (HXW90_18335): (GenBank) type II secretion system secretin GspD [K02453]
gspD (HXW90_20000): (GenBank) type II secretion system secretin GspD [K02453]
HXW90_18365: general secretion pathway protein GspC [K02452]
gspF (HXW90_18325): (GenBank) type II secretion system inner membrane protein GspF [K02455]
gspF (HXW90_20045): (GenBank) type II secretion system inner membrane protein GspF [K02455]
gspG (HXW90_17540): (GenBank) type II secretion system major pseudopilin GspG [K02456]
gspG (HXW90_18355): (GenBank) type II secretion system major pseudopilin GspG [K02456]
gspG (HXW90_20040): (GenBank) type II secretion system major pseudopilin GspG [K02456]
gspH (HXW90_18370): (GenBank) type II secretion system minor pseudopilin GspH [K02457]
HXW90_20035: prepilin-type N-terminal cleavage/methylation domain-containing protein [K02457]
gspI (HXW90_18360): (GenBank) type II secretion system minor pseudopilin GspI [K02458]
HXW90_20030: type II secretion system protein [K02458]
HXW90_18375: prepilin-type N-terminal cleavage/methylation domain-containing protein [K02459]
HXW90_20025: prepilin-type N-terminal cleavage/methylation domain-containing protein [K02459]
gspK (HXW90_18350): (GenBank) type II secretion system minor pseudopilin GspK [K02460]
HXW90_20020: general secretion pathway protein GspK [K02460]
HXW90_18345: type II secretion system protein GspL [K02461]
HXW90_20015: general secretion pathway protein GspL [K02461]
HXW90_18340: type II secretion system protein M [K02462]
HXW90_20010: general secretion pathway protein GspM [K02462]
gspE (HXW90_18330): (GenBank) type II secretion system ATPase GspE [K02454; EC 7.4.2.8]
gspE (HXW90_20050): (GenBank) type II secretion system ATPase GspE [K02454; EC 7.4.2.8]
HXW90_29960: type II/IV secretion system protein [K02454; EC 7.4.2.8]
secD (HXW90_25925): (GenBank) protein translocase subunit SecD [K03072]
secF (HXW90_25920): (GenBank) protein translocase subunit SecF [K03074]
secE (HXW90_28370): (GenBank) preprotein translocase subunit SecE [K03073]
secG (HXW90_26820): (GenBank) preprotein translocase subunit SecG [K03075]
secY (HXW90_28200): (GenBank) preprotein translocase subunit SecY [K03076]
yajC (HXW90_25930): (GenBank) preprotein translocase subunit YajC [K03210]
yidC (HXW90_31365): (GenBank) membrane protein insertase YidC [K03217]
secA (HXW90_25115): (GenBank) preprotein translocase subunit SecA [K03070; EC 7.4.2.8]
ftsY (HXW90_29550): (GenBank) signal recognition particle-docking protein FtsY [K03110]
secB (HXW90_01665): (GenBank) protein-export chaperone SecB [K03071]
ffh (HXW90_25530): (GenBank) signal recognition particle protein [K03106; EC 3.6.5.4]
HXW90_01910: twin-arginine translocase TatA/TatE family subunit [K03116]
tatB (HXW90_01905): (GenBank) Sec-independent protein translocase subunit TatB [K03117]
tatC (HXW90_01900): (GenBank) twin-arginine translocase subunit TatC [K03118]
vgrG (HXW90_16500): (GenBank) type VI secretion system tip protein VgrG [K11904]
vgrG (HXW90_17365): (GenBank) type VI secretion system tip protein VgrG [K11904]
tssI (HXW90_30770): (GenBank) type VI secretion system tip protein VgrG [K11904]
HXW90_02660: type VI secretion system tube protein Hcp [K11903]
HXW90_13315: Hcp family type VI secretion system effector [K11903]
HXW90_15350: Hcp family type VI secretion system effector [K11903]
HXW90_30745: type VI secretion system tube protein Hcp [K11903]
tssJ (HXW90_17285): (GenBank) type VI secretion system lipoprotein TssJ [K11906]
tssJ (HXW90_30720): (GenBank) type VI secretion system lipoprotein TssJ [K11906]
HXW90_15415: hypothetical protein [K11891]
tssM (HXW90_30705): (GenBank) type VI secretion system membrane subunit TssM [K11891]
HXW90_13305: DotU family type IV/VI secretion system protein [K11892]
HXW90_15410: DotU family type IV/VI secretion system protein [K11892]
HXW90_30710: DotU family type VI secretion system protein [K11892]
tssH (HXW90_13320): (GenBank) type VI secretion system ATPase TssH [K11907]
tssH (HXW90_15370): (GenBank) type VI secretion system ATPase TssH [K11907]
tssH (HXW90_30765): (GenBank) type VI secretion system ATPase TssH [K11907]
HXW90_30690: protein kinase [K11912; EC 2.7.11.1]
tagH (HXW90_30725): (GenBank) type VI secretion system-associated FHA domain protein TagH [K11913]
HXW90_30695: serine/threonine-protein phosphatase [K11915; EC 3.1.3.16]
